One subsystem of iECDH10B_1368 (pascalaldo/bigg_models_data), a genome-scale metabolic model of an organism or community that the file does not name: 15 reactions and 10 genes.
The model file names no subsystems; reactions are grouped by the subsystem or pathway that their identifiers have in BiGG, VMH, KEGG or MetaCyc, so a group may be only a fragment of its pathway.

1. murein polymerizing transglycosylase
   2 Undecaprenyl-diphospho-N-acetylmuramoyl-(N-acetylglucosamine)-L-ala-D-glu-meso-2,6-diaminopimeloyl-D-ala-D-ala [cytosol] → 2 H+ [cytosol] + two linked disacharide pentapeptide murein units (uncrosslinked, middle of chain) [periplasm] + 2 Undecaprenyl diphosphate [cytosol]
   Genes: (ECDH10B_3571 and ECDH10B_1140) or (ECDH10B_0129 and ECDH10B_1140) or (ECDH10B_1140 and ECDH10B_2685)

2. murein crosslinking transpeptidase 1A:(A2pm->D-ala) (periplasm)
   two linked disacharide pentapeptide murein units (uncrosslinked, middle of chain) → D-Alanine + two disacharide linked murein units, pentapeptide crosslinked tetrapeptide (A2pm->D-ala) (middle of chain)  (periplasm)
   Genes: ECDH10B_0066 or ECDH10B_0596 or ECDH10B_0129 or ECDH10B_3571

3. murein D,D-carboxypeptidase (murein5px4p) (periplasm), EC 3.4.16.4
   H2O + two disacharide linked murein units, pentapeptide crosslinked tetrapeptide (A2pm->D-ala) (middle of chain) → D-Alanine + two disacharide linked murein units, tetrapeptide corsslinked tetrapeptide (A2pm->D-ala) (middle of chain)  (periplasm)
   Genes: ECDH10B_0593 or ECDH10B_3356 or ECDH10B_0908 or ECDH10B_2157

4. murein L,D-carboxypeptidase (murein5px4p) (periplasm), EC 3.4.17.13
   H2O + two disacharide linked murein units, pentapeptide crosslinked tetrapeptide (A2pm->D-ala) (middle of chain) → D-Alanyl-D-alanine + two disacharide linked murein units, tripeptide crosslinked tetrapeptide (A2pm->D-ala) (middle of chain)  (periplasm)

5. murein crosslinking transpeptidase 1B:(A2pm->A2pm) (periplasm)
   two linked disacharide pentapeptide murein units (uncrosslinked, middle of chain) → D-Alanyl-D-alanine + two disacharide linked murein units, pentapeptide corsslinked tripeptide (A2pm->A2pm) (middle of chain)  (periplasm)
   Genes: ECDH10B_0129 or ECDH10B_3571

6. murein L,D-carboxypeptidase (murein5px3p) (periplasm), EC 3.4.17.13
   H2O + two disacharide linked murein units, pentapeptide corsslinked tripeptide (A2pm->A2pm) (middle of chain) → D-Alanyl-D-alanine + two disacharide linked murein units, tripeptide crosslinked tripeptide (A2pm->A2pm) (middle of chain)  (periplasm)

7. murein D,D-carboxypeptidase (murein5p5p) (periplasm), EC 3.4.16.4
   H2O + two linked disacharide pentapeptide murein units (uncrosslinked, middle of chain) → D-Alanine + two linked disacharide pentapeptide and tetrapeptide murein units (uncrosslinked, middle of chain)  (periplasm)
   Genes: ECDH10B_0593 or ECDH10B_3356 or ECDH10B_0908 or ECDH10B_2157

8. murein D,D-carboxypeptidase (murein5p4p) (periplasm), EC 3.4.16.4
   H2O + two linked disacharide pentapeptide and tetrapeptide murein units (uncrosslinked, middle of chain) → D-Alanine + two linked disacharide tetrapeptide murein units (uncrosslinked, middle of chain)  (periplasm)
   Genes: ECDH10B_0593 or ECDH10B_3356 or ECDH10B_0908 or ECDH10B_2157

9. murein L,D-carboxypeptidase (murein4p4p) (periplasm), EC 3.4.17.13
   H2O + two linked disacharide tetrapeptide murein units (uncrosslinked, middle of chain) → D-Alanine + two linked disacharide tetrapeptide and tripeptide murein units (uncrosslinked, middle of chain)  (periplasm)

10. murein L,D-carboxypeptidase (murein4p3p) (periplasm), EC 3.4.17.13
   H2O + two linked disacharide tetrapeptide and tripeptide murein units (uncrosslinked, middle of chain) → D-Alanine + two linked disacharide tripeptide murein units (uncrosslinked, middle of chain)  (periplasm)

11. murein L,D-carboxypeptidase (murein5p5p) (periplasm), EC 3.4.17.13
   H2O + two linked disacharide pentapeptide murein units (uncrosslinked, middle of chain) → D-Alanyl-D-alanine + two linked disacharide pentapeptide and tripeptide murein units (uncrosslinked, middle of chain)  (periplasm)

12. murein D,D-carboxypeptidase (murein5p3p) (periplasm), EC 3.4.16.4
   H2O + two linked disacharide pentapeptide and tripeptide murein units (uncrosslinked, middle of chain) → D-Alanine + two linked disacharide tetrapeptide and tripeptide murein units (uncrosslinked, middle of chain)  (periplasm)
   Genes: ECDH10B_0593 or ECDH10B_3356 or ECDH10B_0908 or ECDH10B_2157

13. murein polymerizing transglycosylase 2 (three linked units)
   two linked disacharide pentapeptide murein units (uncrosslinked, middle of chain) [periplasm] + Undecaprenyl-diphospho-N-acetylmuramoyl-(N-acetylglucosamine)-L-ala-D-glu-meso-2,6-diaminopimeloyl-D-ala-D-ala [cytosol] → H+ [cytosol] + three linked disacharide pentapeptide murein units (uncrosslinked, middle of chain) [periplasm] + Undecaprenyl diphosphate [cytosol]
   Genes: (ECDH10B_3571 and ECDH10B_1140) or (ECDH10B_0129 and ECDH10B_1140) or (ECDH10B_1140 and ECDH10B_2685)

14. murein crosslinking transpeptidase 1A:(A2pm->D-ala) (periplasm)
   three linked disacharide pentapeptide murein units (uncrosslinked, middle of chain) → 2 D-Alanine + three disacharide linked murein units (pentapeptide crosslinked tetrapeptide (A2pm->D-ala) tetrapeptide corsslinked tetrapeptide (A2pm->D-ala)) (middle of chain)  (periplasm)
   Genes: ECDH10B_0066 or ECDH10B_0596 or ECDH10B_3571 or ECDH10B_0129

15. murein D,D-carboxypeptidase (murein5px4px4p) (periplasm), EC 3.4.16.4
   H2O + three disacharide linked murein units (pentapeptide crosslinked tetrapeptide (A2pm->D-ala) tetrapeptide corsslinked tetrapeptide (A2pm->D-ala)) (middle of chain) → D-Alanine + three disacharide linked murein units (tetrapeptide crosslinked tetrapeptide (A2pm->D-ala) & tetrapeptide corsslinked tetrapeptide (A2pm->D-ala)) (middle of chain)  (periplasm)
   Genes: ECDH10B_0593 or ECDH10B_3356 or ECDH10B_0908 or ECDH10B_2157

Genes: ECDH10B_0066, ECDH10B_0596, ECDH10B_0129, ECDH10B_3571, ECDH10B_0593, ECDH10B_3356, ECDH10B_0908, ECDH10B_2157, ECDH10B_1140, ECDH10B_2685

Subsystem: Murein Biosynthesis